One subsystem of cochliobolus_maize_leaf_community (niazchebuet/mazie_CH), a genome-scale metabolic model of an organism or community that the file does not name: 33 reactions and 32 genes.
The model file names no subsystems; reactions are grouped by the subsystem or pathway that their identifiers have in BiGG, VMH, KEGG or MetaCyc, so a group may be only a fragment of its pathway.

1. Catabolic 3-dehydroquinase (3-dehydroquinate dehydratase), EC 4.2.1.10
   3-Dehydroquinate -> 3-Dehydroshikimate + H2O  (cytosol)
   Genes: 196108

2. Allantoinase, EC 3.5.2.5
   Allantoin + H2O <-> Allantoate  (cytosol)
   Genes: 204164

3. Ureidoglycolate hydrolase, EC 3.5.3.19
   H2O + (-)-Ureidoglycolate -> CO2 + Glyoxylate + 2 Ammonia  (cytosol)
   Genes: 400188

4. Urea carboxylase, EC 6.3.4.6
   ATP + CO2 + H2O + Urea -> Urea-1-carboxylate + ADP + Orthophosphate  (cytosol)
   Genes: 391460

5. Allophanate hydrolase, EC 3.5.1.54
   H2O + Urea-1-carboxylate -> 2 CO2 + 2 Ammonia  (cytosol)
   Genes: 391460

6. ethylnitronate oxygen 2-oxidoreductase (nitrite-forming)
   FMNH2 + Ethylnitronate + Oxygen <-> FMN + Nitrite + H2O + Acetald  (cytosol)
   Genes: GRMZM2G048616

7. ethylnitronate oxygen 2-oxidoreductase (nitrite-forming)
   FMNH2 + Ethylnitronate + Oxygen <-> FMN + Nitrite + H2O + Acetald  (d)
   Genes: GRMZM2G048616

8. carbonate hydro-lyase (carbon-dioxide-forming)|carbonic acid hydro-lyase
   Carbonic Acid <-> H2O + CO2  (d)
   Genes: GRMZM2G113191 or GRMZM2G113165 or GRMZM2G121878 or GRMZM2G145101 or GRMZM2G164182 or GRMZM2G087259 or GRMZM2G348512 or GRMZM2G009633 or GRMZM2G140885 or GRMZM2G094165 or GRMZM2G037177 or GRMZM2G046924 or GRMZM5G807267 or GRMZM2G024495 or GRMZM2G088208 or GRMZM2G414528

9. Nitrile aminohydrolase
   Nitrile + 2 H2O <-> Carboxylate + Ammonia  (compartment p)
   Genes: GRMZM2G111225

10. Nitrile aminohydrolase
   Nitrile + 2 H2O <-> Ammonia + Carboxylate  (q)
   Genes: GRMZM2G111225

11. Ammonia ferredoxin oxidoreductase
   Nitrite + 6 H+ + 6 Reduced Ferredoxin -> 2 H2O + 6 Oxidized Ferredoxin + Ammonia  (compartment p)
   Genes: GRMZM2G079381

12. Ammonia ferredoxin oxidoreductase
   Nitrite + 6 H+ + 6 Reduced Ferredoxin -> 2 H2O + Ammonia + 6 Oxidized Ferredoxin  (q)
   Genes: GRMZM2G079381

13. nitrite NAD+ oxidoreductase|NADH nitrate oxidoreductase
   H2O + NAD + Nitrite <-> Nitrate + H+ + NADH  (compartment p)
   Genes: GRMZM2G076723

14. nitrite NAD+ oxidoreductase|NADH nitrate oxidoreductase
   H2O + NAD + Nitrite <-> Nitrate + NADH + H+  (q)
   Genes: GRMZM2G076723

15. reduced ferredoxin dinitrogen oxidoreductase (ATP-hydrolysing)
   16 H2O + 16 ATP + 8 H+ + 8 Reduced Ferredoxin + Nitrogen -> 16 ADP + 16 Orthophosphate + 2 Ammonia + 8 Oxidized Ferredoxin + Hydrogen  (d)
   Genes: GRMZM2G475884 or GRMZM2G122999 or GRMZM2G475884 or GRMZM2G159161 or GRMZM2G475884 or GRMZM2G040664 or GRMZM2G475884 or GRMZM2G344993 or GRMZM2G475884 or GRMZM2G316030 or GRMZM2G475884 or GRMZM2G026926 or GRMZM2G122999 or GRMZM2G159161 or GRMZM2G122999 or GRMZM2G040664 or GRMZM2G122999 or GRMZM2G344993 or GRMZM2G122999 or GRMZM2G316030 or GRMZM2G122999 or GRMZM2G026926 or GRMZM2G159161 or GRMZM2G040664 or GRMZM2G159161 or GRMZM2G344993 or GRMZM2G159161 or GRMZM2G316030 or GRMZM2G159161 or GRMZM2G026926 or GRMZM2G040664 or GRMZM2G344993 or GRMZM2G040664 or GRMZM2G316030 or GRMZM2G040664 or GRMZM2G026926 or GRMZM2G344993 or GRMZM2G316030 or GRMZM2G344993 or GRMZM2G026926 or GRMZM2G316030 or GRMZM2G026926

16. carbonate hydro-lyase (carbon-dioxide-forming)
   H2O + CO2 -> H+ + HCO3  (cytosol)
   Genes: GRMZM2G009633 or GRMZM2G140885 or GRMZM2G009633 or GRMZM2G094165 or GRMZM2G009633 or GRMZM2G145101 or GRMZM2G009633 or GRMZM2G037177 or GRMZM2G009633 or GRMZM2G087259 or GRMZM2G009633 or GRMZM2G164182 or GRMZM2G009633 or GRMZM2G046924 or GRMZM2G009633 or GRMZM2G348512 or GRMZM2G009633 or GRMZM2G121878 or GRMZM2G009633 or GRMZM5G807267 or GRMZM2G009633 or GRMZM2G024495 or GRMZM2G009633 or GRMZM2G088208 or GRMZM2G009633 or GRMZM2G414528 or GRMZM2G009633 or GRMZM2G113165 or GRMZM2G009633 or GRMZM2G113191 or GRMZM2G140885 or GRMZM2G094165 or GRMZM2G140885 or GRMZM2G145101 or GRMZM2G140885 or GRMZM2G037177 or GRMZM2G140885 or GRMZM2G087259 or GRMZM2G140885 or GRMZM2G164182 or GRMZM2G140885 or GRMZM2G046924 or GRMZM2G140885 or GRMZM2G348512 or GRMZM2G140885 or GRMZM2G121878 or GRMZM2G140885 or GRMZM5G807267 or GRMZM2G140885 or GRMZM2G024495 or GRMZM2G140885 or GRMZM2G088208 or GRMZM2G140885 or GRMZM2G414528 or GRMZM2G140885 or GRMZM2G113165 or GRMZM2G140885 or GRMZM2G113191 or GRMZM2G094165 or GRMZM2G145101 or GRMZM2G094165 or GRMZM2G037177 or GRMZM2G094165 or GRMZM2G087259 or GRMZM2G094165 or GRMZM2G164182 or GRMZM2G094165 or GRMZM2G046924 or GRMZM2G094165 or GRMZM2G348512 or GRMZM2G094165 or GRMZM2G121878 or GRMZM2G094165 or GRMZM5G807267 or GRMZM2G094165 or GRMZM2G024495 or GRMZM2G094165 or GRMZM2G088208 or GRMZM2G094165 or GRMZM2G414528 or GRMZM2G094165 or GRMZM2G113165 or GRMZM2G094165 or GRMZM2G113191 or GRMZM2G145101 or GRMZM2G037177 or GRMZM2G145101 or GRMZM2G087259 or GRMZM2G145101 or GRMZM2G164182 or GRMZM2G145101 or GRMZM2G046924 or GRMZM2G145101 or GRMZM2G348512 or GRMZM2G145101 or GRMZM2G121878 or GRMZM2G145101 or GRMZM5G807267 or GRMZM2G145101 or GRMZM2G024495 or GRMZM2G145101 or GRMZM2G088208 or GRMZM2G145101 or GRMZM2G414528 or GRMZM2G145101 or GRMZM2G113165 or GRMZM2G145101 or GRMZM2G113191 or GRMZM2G037177 or GRMZM2G087259 or GRMZM2G037177 or GRMZM2G164182 or GRMZM2G037177 or GRMZM2G046924 or GRMZM2G037177 or GRMZM2G348512 or GRMZM2G037177 or GRMZM2G121878 or GRMZM2G037177 or GRMZM5G807267 or GRMZM2G037177 or GRMZM2G024495 or GRMZM2G037177 or GRMZM2G088208 or GRMZM2G037177 or GRMZM2G414528 or GRMZM2G037177 or GRMZM2G113165 or GRMZM2G037177 or GRMZM2G113191 or GRMZM2G087259 or GRMZM2G164182 or GRMZM2G087259 or GRMZM2G046924 or GRMZM2G087259 or GRMZM2G348512 or GRMZM2G087259 or GRMZM2G121878 or GRMZM2G087259 or GRMZM5G807267 or GRMZM2G087259 or GRMZM2G024495 or GRMZM2G087259 or GRMZM2G088208 or GRMZM2G087259 or GRMZM2G414528 or GRMZM2G087259 or GRMZM2G113165 or GRMZM2G087259 or GRMZM2G113191 or GRMZM2G164182 or GRMZM2G046924 or GRMZM2G164182 or GRMZM2G348512 or GRMZM2G164182 or GRMZM2G121878 or GRMZM2G164182 or GRMZM5G807267 or GRMZM2G164182 or GRMZM2G024495 or GRMZM2G164182 or GRMZM2G088208 or GRMZM2G164182 or GRMZM2G414528 or GRMZM2G164182 or GRMZM2G113165 or GRMZM2G164182 or GRMZM2G113191 or GRMZM2G046924 or GRMZM2G348512 or GRMZM2G046924 or GRMZM2G121878 or GRMZM2G046924 or GRMZM5G807267 or GRMZM2G046924 or GRMZM2G024495 or GRMZM2G046924 or GRMZM2G088208 or GRMZM2G046924 or GRMZM2G414528 or GRMZM2G046924 or GRMZM2G113165 or GRMZM2G046924 or GRMZM2G113191 or GRMZM2G348512 or GRMZM2G121878 or GRMZM2G348512 or GRMZM5G807267 or GRMZM2G348512 or GRMZM2G024495 or GRMZM2G348512 or GRMZM2G088208 or GRMZM2G348512 or GRMZM2G414528 or GRMZM2G348512 or GRMZM2G113165 or GRMZM2G348512 or GRMZM2G113191 or GRMZM2G121878 or GRMZM5G807267 or GRMZM2G121878 or GRMZM2G024495 or GRMZM2G121878 or GRMZM2G088208 or GRMZM2G121878 or GRMZM2G414528 or GRMZM2G121878 or GRMZM2G113165 or GRMZM2G121878 or GRMZM2G113191 or GRMZM5G807267 or GRMZM2G024495 or GRMZM5G807267 or GRMZM2G088208 or GRMZM5G807267 or GRMZM2G414528 or GRMZM5G807267 or GRMZM2G113165 or GRMZM5G807267 or GRMZM2G113191 or GRMZM2G024495 or GRMZM2G088208 or GRMZM2G024495 or GRMZM2G414528 or GRMZM2G024495 or GRMZM2G113165 or GRMZM2G024495 or GRMZM2G113191 or GRMZM2G088208 or GRMZM2G414528 or GRMZM2G088208 or GRMZM2G113165 or GRMZM2G088208 or GRMZM2G113191 or GRMZM2G414528 or GRMZM2G113165 or GRMZM2G414528 or GRMZM2G113191 or GRMZM2G113165 or GRMZM2G113191

17. carbamate hydro-lyase|cyanate hydratase |cyanate C-N-lyase
   Cyanate + H+ + HCO3 -> Carbamate + CO2  (cytosol)
   Genes: GRMZM2G134747

18. carbamate hydro-lyase
   Carbamate -> Ammonia + CO2  (cytosol)
   Genes: GRMZM2G134747

19. carbonate hydro-lyase (carbon-dioxide-forming)
   H2O + CO2 -> H+ + HCO3  (mitochondrion)
   Genes: GRMZM2G009633 or GRMZM2G140885 or GRMZM2G009633 or GRMZM2G094165 or GRMZM2G009633 or GRMZM2G145101 or GRMZM2G009633 or GRMZM2G037177 or GRMZM2G009633 or GRMZM2G087259 or GRMZM2G009633 or GRMZM2G164182 or GRMZM2G009633 or GRMZM2G046924 or GRMZM2G009633 or GRMZM2G348512 or GRMZM2G009633 or GRMZM2G121878 or GRMZM2G009633 or GRMZM5G807267 or GRMZM2G009633 or GRMZM2G024495 or GRMZM2G009633 or GRMZM2G088208 or GRMZM2G009633 or GRMZM2G414528 or GRMZM2G009633 or GRMZM2G113165 or GRMZM2G009633 or GRMZM2G113191 or GRMZM2G140885 or GRMZM2G094165 or GRMZM2G140885 or GRMZM2G145101 or GRMZM2G140885 or GRMZM2G037177 or GRMZM2G140885 or GRMZM2G087259 or GRMZM2G140885 or GRMZM2G164182 or GRMZM2G140885 or GRMZM2G046924 or GRMZM2G140885 or GRMZM2G348512 or GRMZM2G140885 or GRMZM2G121878 or GRMZM2G140885 or GRMZM5G807267 or GRMZM2G140885 or GRMZM2G024495 or GRMZM2G140885 or GRMZM2G088208 or GRMZM2G140885 or GRMZM2G414528 or GRMZM2G140885 or GRMZM2G113165 or GRMZM2G140885 or GRMZM2G113191 or GRMZM2G094165 or GRMZM2G145101 or GRMZM2G094165 or GRMZM2G037177 or GRMZM2G094165 or GRMZM2G087259 or GRMZM2G094165 or GRMZM2G164182 or GRMZM2G094165 or GRMZM2G046924 or GRMZM2G094165 or GRMZM2G348512 or GRMZM2G094165 or GRMZM2G121878 or GRMZM2G094165 or GRMZM5G807267 or GRMZM2G094165 or GRMZM2G024495 or GRMZM2G094165 or GRMZM2G088208 or GRMZM2G094165 or GRMZM2G414528 or GRMZM2G094165 or GRMZM2G113165 or GRMZM2G094165 or GRMZM2G113191 or GRMZM2G145101 or GRMZM2G037177 or GRMZM2G145101 or GRMZM2G087259 or GRMZM2G145101 or GRMZM2G164182 or GRMZM2G145101 or GRMZM2G046924 or GRMZM2G145101 or GRMZM2G348512 or GRMZM2G145101 or GRMZM2G121878 or GRMZM2G145101 or GRMZM5G807267 or GRMZM2G145101 or GRMZM2G024495 or GRMZM2G145101 or GRMZM2G088208 or GRMZM2G145101 or GRMZM2G414528 or GRMZM2G145101 or GRMZM2G113165 or GRMZM2G145101 or GRMZM2G113191 or GRMZM2G037177 or GRMZM2G087259 or GRMZM2G037177 or GRMZM2G164182 or GRMZM2G037177 or GRMZM2G046924 or GRMZM2G037177 or GRMZM2G348512 or GRMZM2G037177 or GRMZM2G121878 or GRMZM2G037177 or GRMZM5G807267 or GRMZM2G037177 or GRMZM2G024495 or GRMZM2G037177 or GRMZM2G088208 or GRMZM2G037177 or GRMZM2G414528 or GRMZM2G037177 or GRMZM2G113165 or GRMZM2G037177 or GRMZM2G113191 or GRMZM2G087259 or GRMZM2G164182 or GRMZM2G087259 or GRMZM2G046924 or GRMZM2G087259 or GRMZM2G348512 or GRMZM2G087259 or GRMZM2G121878 or GRMZM2G087259 or GRMZM5G807267 or GRMZM2G087259 or GRMZM2G024495 or GRMZM2G087259 or GRMZM2G088208 or GRMZM2G087259 or GRMZM2G414528 or GRMZM2G087259 or GRMZM2G113165 or GRMZM2G087259 or GRMZM2G113191 or GRMZM2G164182 or GRMZM2G046924 or GRMZM2G164182 or GRMZM2G348512 or GRMZM2G164182 or GRMZM2G121878 or GRMZM2G164182 or GRMZM5G807267 or GRMZM2G164182 or GRMZM2G024495 or GRMZM2G164182 or GRMZM2G088208 or GRMZM2G164182 or GRMZM2G414528 or GRMZM2G164182 or GRMZM2G113165 or GRMZM2G164182 or GRMZM2G113191 or GRMZM2G046924 or GRMZM2G348512 or GRMZM2G046924 or GRMZM2G121878 or GRMZM2G046924 or GRMZM5G807267 or GRMZM2G046924 or GRMZM2G024495 or GRMZM2G046924 or GRMZM2G088208 or GRMZM2G046924 or GRMZM2G414528 or GRMZM2G046924 or GRMZM2G113165 or GRMZM2G046924 or GRMZM2G113191 or GRMZM2G348512 or GRMZM2G121878 or GRMZM2G348512 or GRMZM5G807267 or GRMZM2G348512 or GRMZM2G024495 or GRMZM2G348512 or GRMZM2G088208 or GRMZM2G348512 or GRMZM2G414528 or GRMZM2G348512 or GRMZM2G113165 or GRMZM2G348512 or GRMZM2G113191 or GRMZM2G121878 or GRMZM5G807267 or GRMZM2G121878 or GRMZM2G024495 or GRMZM2G121878 or GRMZM2G088208 or GRMZM2G121878 or GRMZM2G414528 or GRMZM2G121878 or GRMZM2G113165 or GRMZM2G121878 or GRMZM2G113191 or GRMZM5G807267 or GRMZM2G024495 or GRMZM5G807267 or GRMZM2G088208 or GRMZM5G807267 or GRMZM2G414528 or GRMZM5G807267 or GRMZM2G113165 or GRMZM5G807267 or GRMZM2G113191 or GRMZM2G024495 or GRMZM2G088208 or GRMZM2G024495 or GRMZM2G414528 or GRMZM2G024495 or GRMZM2G113165 or GRMZM2G024495 or GRMZM2G113191 or GRMZM2G088208 or GRMZM2G414528 or GRMZM2G088208 or GRMZM2G113165 or GRMZM2G088208 or GRMZM2G113191 or GRMZM2G414528 or GRMZM2G113165 or GRMZM2G414528 or GRMZM2G113191 or GRMZM2G113165 or GRMZM2G113191

20. carbamate hydro-lyase|cyanate hydratase |cyanate C-N-lyase
   Cyanate + H+ + HCO3 -> Carbamate + CO2  (mitochondrion)
   Genes: GRMZM2G134747

21. carbamate hydro-lyase
   Carbamate -> CO2 + Ammonia  (mitochondrion)
   Genes: GRMZM2G134747

22. carbonate hydro-lyase (carbon-dioxide-forming)
   H2O + CO2 -> H+ + HCO3  (compartment p)
   Genes: GRMZM2G009633 or GRMZM2G140885 or GRMZM2G009633 or GRMZM2G094165 or GRMZM2G009633 or GRMZM2G145101 or GRMZM2G009633 or GRMZM2G037177 or GRMZM2G009633 or GRMZM2G087259 or GRMZM2G009633 or GRMZM2G164182 or GRMZM2G009633 or GRMZM2G046924 or GRMZM2G009633 or GRMZM2G348512 or GRMZM2G009633 or GRMZM2G121878 or GRMZM2G009633 or GRMZM5G807267 or GRMZM2G009633 or GRMZM2G024495 or GRMZM2G009633 or GRMZM2G088208 or GRMZM2G009633 or GRMZM2G414528 or GRMZM2G009633 or GRMZM2G113165 or GRMZM2G009633 or GRMZM2G113191 or GRMZM2G140885 or GRMZM2G094165 or GRMZM2G140885 or GRMZM2G145101 or GRMZM2G140885 or GRMZM2G037177 or GRMZM2G140885 or GRMZM2G087259 or GRMZM2G140885 or GRMZM2G164182 or GRMZM2G140885 or GRMZM2G046924 or GRMZM2G140885 or GRMZM2G348512 or GRMZM2G140885 or GRMZM2G121878 or GRMZM2G140885 or GRMZM5G807267 or GRMZM2G140885 or GRMZM2G024495 or GRMZM2G140885 or GRMZM2G088208 or GRMZM2G140885 or GRMZM2G414528 or GRMZM2G140885 or GRMZM2G113165 or GRMZM2G140885 or GRMZM2G113191 or GRMZM2G094165 or GRMZM2G145101 or GRMZM2G094165 or GRMZM2G037177 or GRMZM2G094165 or GRMZM2G087259 or GRMZM2G094165 or GRMZM2G164182 or GRMZM2G094165 or GRMZM2G046924 or GRMZM2G094165 or GRMZM2G348512 or GRMZM2G094165 or GRMZM2G121878 or GRMZM2G094165 or GRMZM5G807267 or GRMZM2G094165 or GRMZM2G024495 or GRMZM2G094165 or GRMZM2G088208 or GRMZM2G094165 or GRMZM2G414528 or GRMZM2G094165 or GRMZM2G113165 or GRMZM2G094165 or GRMZM2G113191 or GRMZM2G145101 or GRMZM2G037177 or GRMZM2G145101 or GRMZM2G087259 or GRMZM2G145101 or GRMZM2G164182 or GRMZM2G145101 or GRMZM2G046924 or GRMZM2G145101 or GRMZM2G348512 or GRMZM2G145101 or GRMZM2G121878 or GRMZM2G145101 or GRMZM5G807267 or GRMZM2G145101 or GRMZM2G024495 or GRMZM2G145101 or GRMZM2G088208 or GRMZM2G145101 or GRMZM2G414528 or GRMZM2G145101 or GRMZM2G113165 or GRMZM2G145101 or GRMZM2G113191 or GRMZM2G037177 or GRMZM2G087259 or GRMZM2G037177 or GRMZM2G164182 or GRMZM2G037177 or GRMZM2G046924 or GRMZM2G037177 or GRMZM2G348512 or GRMZM2G037177 or GRMZM2G121878 or GRMZM2G037177 or GRMZM5G807267 or GRMZM2G037177 or GRMZM2G024495 or GRMZM2G037177 or GRMZM2G088208 or GRMZM2G037177 or GRMZM2G414528 or GRMZM2G037177 or GRMZM2G113165 or GRMZM2G037177 or GRMZM2G113191 or GRMZM2G087259 or GRMZM2G164182 or GRMZM2G087259 or GRMZM2G046924 or GRMZM2G087259 or GRMZM2G348512 or GRMZM2G087259 or GRMZM2G121878 or GRMZM2G087259 or GRMZM5G807267 or GRMZM2G087259 or GRMZM2G024495 or GRMZM2G087259 or GRMZM2G088208 or GRMZM2G087259 or GRMZM2G414528 or GRMZM2G087259 or GRMZM2G113165 or GRMZM2G087259 or GRMZM2G113191 or GRMZM2G164182 or GRMZM2G046924 or GRMZM2G164182 or GRMZM2G348512 or GRMZM2G164182 or GRMZM2G121878 or GRMZM2G164182 or GRMZM5G807267 or GRMZM2G164182 or GRMZM2G024495 or GRMZM2G164182 or GRMZM2G088208 or GRMZM2G164182 or GRMZM2G414528 or GRMZM2G164182 or GRMZM2G113165 or GRMZM2G164182 or GRMZM2G113191 or GRMZM2G046924 or GRMZM2G348512 or GRMZM2G046924 or GRMZM2G121878 or GRMZM2G046924 or GRMZM5G807267 or GRMZM2G046924 or GRMZM2G024495 or GRMZM2G046924 or GRMZM2G088208 or GRMZM2G046924 or GRMZM2G414528 or GRMZM2G046924 or GRMZM2G113165 or GRMZM2G046924 or GRMZM2G113191 or GRMZM2G348512 or GRMZM2G121878 or GRMZM2G348512 or GRMZM5G807267 or GRMZM2G348512 or GRMZM2G024495 or GRMZM2G348512 or GRMZM2G088208 or GRMZM2G348512 or GRMZM2G414528 or GRMZM2G348512 or GRMZM2G113165 or GRMZM2G348512 or GRMZM2G113191 or GRMZM2G121878 or GRMZM5G807267 or GRMZM2G121878 or GRMZM2G024495 or GRMZM2G121878 or GRMZM2G088208 or GRMZM2G121878 or GRMZM2G414528 or GRMZM2G121878 or GRMZM2G113165 or GRMZM2G121878 or GRMZM2G113191 or GRMZM5G807267 or GRMZM2G024495 or GRMZM5G807267 or GRMZM2G088208 or GRMZM5G807267 or GRMZM2G414528 or GRMZM5G807267 or GRMZM2G113165 or GRMZM5G807267 or GRMZM2G113191 or GRMZM2G024495 or GRMZM2G088208 or GRMZM2G024495 or GRMZM2G414528 or GRMZM2G024495 or GRMZM2G113165 or GRMZM2G024495 or GRMZM2G113191 or GRMZM2G088208 or GRMZM2G414528 or GRMZM2G088208 or GRMZM2G113165 or GRMZM2G088208 or GRMZM2G113191 or GRMZM2G414528 or GRMZM2G113165 or GRMZM2G414528 or GRMZM2G113191 or GRMZM2G113165 or GRMZM2G113191

23. carbamate hydro-lyase|cyanate hydratase |cyanate C-N-lyase
   Cyanate + H+ + HCO3 -> Carbamate + CO2  (compartment p)
   Genes: GRMZM2G134747

24. carbamate hydro-lyase
   Carbamate -> CO2 + Ammonia  (compartment p)
   Genes: GRMZM2G134747

25. carbonate hydro-lyase (carbon-dioxide-forming)
   H2O + CO2 -> H+ + HCO3  (d)
   Genes: GRMZM2G009633 or GRMZM2G140885 or GRMZM2G009633 or GRMZM2G094165 or GRMZM2G009633 or GRMZM2G145101 or GRMZM2G009633 or GRMZM2G037177 or GRMZM2G009633 or GRMZM2G087259 or GRMZM2G009633 or GRMZM2G164182 or GRMZM2G009633 or GRMZM2G046924 or GRMZM2G009633 or GRMZM2G348512 or GRMZM2G009633 or GRMZM2G121878 or GRMZM2G009633 or GRMZM5G807267 or GRMZM2G009633 or GRMZM2G024495 or GRMZM2G009633 or GRMZM2G088208 or GRMZM2G009633 or GRMZM2G414528 or GRMZM2G009633 or GRMZM2G113165 or GRMZM2G009633 or GRMZM2G113191 or GRMZM2G140885 or GRMZM2G094165 or GRMZM2G140885 or GRMZM2G145101 or GRMZM2G140885 or GRMZM2G037177 or GRMZM2G140885 or GRMZM2G087259 or GRMZM2G140885 or GRMZM2G164182 or GRMZM2G140885 or GRMZM2G046924 or GRMZM2G140885 or GRMZM2G348512 or GRMZM2G140885 or GRMZM2G121878 or GRMZM2G140885 or GRMZM5G807267 or GRMZM2G140885 or GRMZM2G024495 or GRMZM2G140885 or GRMZM2G088208 or GRMZM2G140885 or GRMZM2G414528 or GRMZM2G140885 or GRMZM2G113165 or GRMZM2G140885 or GRMZM2G113191 or GRMZM2G094165 or GRMZM2G145101 or GRMZM2G094165 or GRMZM2G037177 or GRMZM2G094165 or GRMZM2G087259 or GRMZM2G094165 or GRMZM2G164182 or GRMZM2G094165 or GRMZM2G046924 or GRMZM2G094165 or GRMZM2G348512 or GRMZM2G094165 or GRMZM2G121878 or GRMZM2G094165 or GRMZM5G807267 or GRMZM2G094165 or GRMZM2G024495 or GRMZM2G094165 or GRMZM2G088208 or GRMZM2G094165 or GRMZM2G414528 or GRMZM2G094165 or GRMZM2G113165 or GRMZM2G094165 or GRMZM2G113191 or GRMZM2G145101 or GRMZM2G037177 or GRMZM2G145101 or GRMZM2G087259 or GRMZM2G145101 or GRMZM2G164182 or GRMZM2G145101 or GRMZM2G046924 or GRMZM2G145101 or GRMZM2G348512 or GRMZM2G145101 or GRMZM2G121878 or GRMZM2G145101 or GRMZM5G807267 or GRMZM2G145101 or GRMZM2G024495 or GRMZM2G145101 or GRMZM2G088208 or GRMZM2G145101 or GRMZM2G414528 or GRMZM2G145101 or GRMZM2G113165 or GRMZM2G145101 or GRMZM2G113191 or GRMZM2G037177 or GRMZM2G087259 or GRMZM2G037177 or GRMZM2G164182 or GRMZM2G037177 or GRMZM2G046924 or GRMZM2G037177 or GRMZM2G348512 or GRMZM2G037177 or GRMZM2G121878 or GRMZM2G037177 or GRMZM5G807267 or GRMZM2G037177 or GRMZM2G024495 or GRMZM2G037177 or GRMZM2G088208 or GRMZM2G037177 or GRMZM2G414528 or GRMZM2G037177 or GRMZM2G113165 or GRMZM2G037177 or GRMZM2G113191 or GRMZM2G087259 or GRMZM2G164182 or GRMZM2G087259 or GRMZM2G046924 or GRMZM2G087259 or GRMZM2G348512 or GRMZM2G087259 or GRMZM2G121878 or GRMZM2G087259 or GRMZM5G807267 or GRMZM2G087259 or GRMZM2G024495 or GRMZM2G087259 or GRMZM2G088208 or GRMZM2G087259 or GRMZM2G414528 or GRMZM2G087259 or GRMZM2G113165 or GRMZM2G087259 or GRMZM2G113191 or GRMZM2G164182 or GRMZM2G046924 or GRMZM2G164182 or GRMZM2G348512 or GRMZM2G164182 or GRMZM2G121878 or GRMZM2G164182 or GRMZM5G807267 or GRMZM2G164182 or GRMZM2G024495 or GRMZM2G164182 or GRMZM2G088208 or GRMZM2G164182 or GRMZM2G414528 or GRMZM2G164182 or GRMZM2G113165 or GRMZM2G164182 or GRMZM2G113191 or GRMZM2G046924 or GRMZM2G348512 or GRMZM2G046924 or GRMZM2G121878 or GRMZM2G046924 or GRMZM5G807267 or GRMZM2G046924 or GRMZM2G024495 or GRMZM2G046924 or GRMZM2G088208 or GRMZM2G046924 or GRMZM2G414528 or GRMZM2G046924 or GRMZM2G113165 or GRMZM2G046924 or GRMZM2G113191 or GRMZM2G348512 or GRMZM2G121878 or GRMZM2G348512 or GRMZM5G807267 or GRMZM2G348512 or GRMZM2G024495 or GRMZM2G348512 or GRMZM2G088208 or GRMZM2G348512 or GRMZM2G414528 or GRMZM2G348512 or GRMZM2G113165 or GRMZM2G348512 or GRMZM2G113191 or GRMZM2G121878 or GRMZM5G807267 or GRMZM2G121878 or GRMZM2G024495 or GRMZM2G121878 or GRMZM2G088208 or GRMZM2G121878 or GRMZM2G414528 or GRMZM2G121878 or GRMZM2G113165 or GRMZM2G121878 or GRMZM2G113191 or GRMZM5G807267 or GRMZM2G024495 or GRMZM5G807267 or GRMZM2G088208 or GRMZM5G807267 or GRMZM2G414528 or GRMZM5G807267 or GRMZM2G113165 or GRMZM5G807267 or GRMZM2G113191 or GRMZM2G024495 or GRMZM2G088208 or GRMZM2G024495 or GRMZM2G414528 or GRMZM2G024495 or GRMZM2G113165 or GRMZM2G024495 or GRMZM2G113191 or GRMZM2G088208 or GRMZM2G414528 or GRMZM2G088208 or GRMZM2G113165 or GRMZM2G088208 or GRMZM2G113191 or GRMZM2G414528 or GRMZM2G113165 or GRMZM2G414528 or GRMZM2G113191 or GRMZM2G113165 or GRMZM2G113191

26. carbamate hydro-lyase|cyanate hydratase |cyanate C-N-lyase
   Cyanate + H+ + HCO3 -> Carbamate + CO2  (d)
   Genes: GRMZM2G134747

27. carbamate hydro-lyase
   Carbamate -> Ammonia + CO2  (d)
   Genes: GRMZM2G134747

28. carbonate hydro-lyase (carbon-dioxide-forming)
   H2O + CO2 -> H+ + HCO3  (nucleus)
   Genes: GRMZM2G009633 or GRMZM2G140885 or GRMZM2G009633 or GRMZM2G094165 or GRMZM2G009633 or GRMZM2G145101 or GRMZM2G009633 or GRMZM2G037177 or GRMZM2G009633 or GRMZM2G087259 or GRMZM2G009633 or GRMZM2G164182 or GRMZM2G009633 or GRMZM2G046924 or GRMZM2G009633 or GRMZM2G348512 or GRMZM2G009633 or GRMZM2G121878 or GRMZM2G009633 or GRMZM5G807267 or GRMZM2G009633 or GRMZM2G024495 or GRMZM2G009633 or GRMZM2G088208 or GRMZM2G009633 or GRMZM2G414528 or GRMZM2G009633 or GRMZM2G113165 or GRMZM2G009633 or GRMZM2G113191 or GRMZM2G140885 or GRMZM2G094165 or GRMZM2G140885 or GRMZM2G145101 or GRMZM2G140885 or GRMZM2G037177 or GRMZM2G140885 or GRMZM2G087259 or GRMZM2G140885 or GRMZM2G164182 or GRMZM2G140885 or GRMZM2G046924 or GRMZM2G140885 or GRMZM2G348512 or GRMZM2G140885 or GRMZM2G121878 or GRMZM2G140885 or GRMZM5G807267 or GRMZM2G140885 or GRMZM2G024495 or GRMZM2G140885 or GRMZM2G088208 or GRMZM2G140885 or GRMZM2G414528 or GRMZM2G140885 or GRMZM2G113165 or GRMZM2G140885 or GRMZM2G113191 or GRMZM2G094165 or GRMZM2G145101 or GRMZM2G094165 or GRMZM2G037177 or GRMZM2G094165 or GRMZM2G087259 or GRMZM2G094165 or GRMZM2G164182 or GRMZM2G094165 or GRMZM2G046924 or GRMZM2G094165 or GRMZM2G348512 or GRMZM2G094165 or GRMZM2G121878 or GRMZM2G094165 or GRMZM5G807267 or GRMZM2G094165 or GRMZM2G024495 or GRMZM2G094165 or GRMZM2G088208 or GRMZM2G094165 or GRMZM2G414528 or GRMZM2G094165 or GRMZM2G113165 or GRMZM2G094165 or GRMZM2G113191 or GRMZM2G145101 or GRMZM2G037177 or GRMZM2G145101 or GRMZM2G087259 or GRMZM2G145101 or GRMZM2G164182 or GRMZM2G145101 or GRMZM2G046924 or GRMZM2G145101 or GRMZM2G348512 or GRMZM2G145101 or GRMZM2G121878 or GRMZM2G145101 or GRMZM5G807267 or GRMZM2G145101 or GRMZM2G024495 or GRMZM2G145101 or GRMZM2G088208 or GRMZM2G145101 or GRMZM2G414528 or GRMZM2G145101 or GRMZM2G113165 or GRMZM2G145101 or GRMZM2G113191 or GRMZM2G037177 or GRMZM2G087259 or GRMZM2G037177 or GRMZM2G164182 or GRMZM2G037177 or GRMZM2G046924 or GRMZM2G037177 or GRMZM2G348512 or GRMZM2G037177 or GRMZM2G121878 or GRMZM2G037177 or GRMZM5G807267 or GRMZM2G037177 or GRMZM2G024495 or GRMZM2G037177 or GRMZM2G088208 or GRMZM2G037177 or GRMZM2G414528 or GRMZM2G037177 or GRMZM2G113165 or GRMZM2G037177 or GRMZM2G113191 or GRMZM2G087259 or GRMZM2G164182 or GRMZM2G087259 or GRMZM2G046924 or GRMZM2G087259 or GRMZM2G348512 or GRMZM2G087259 or GRMZM2G121878 or GRMZM2G087259 or GRMZM5G807267 or GRMZM2G087259 or GRMZM2G024495 or GRMZM2G087259 or GRMZM2G088208 or GRMZM2G087259 or GRMZM2G414528 or GRMZM2G087259 or GRMZM2G113165 or GRMZM2G087259 or GRMZM2G113191 or GRMZM2G164182 or GRMZM2G046924 or GRMZM2G164182 or GRMZM2G348512 or GRMZM2G164182 or GRMZM2G121878 or GRMZM2G164182 or GRMZM5G807267 or GRMZM2G164182 or GRMZM2G024495 or GRMZM2G164182 or GRMZM2G088208 or GRMZM2G164182 or GRMZM2G414528 or GRMZM2G164182 or GRMZM2G113165 or GRMZM2G164182 or GRMZM2G113191 or GRMZM2G046924 or GRMZM2G348512 or GRMZM2G046924 or GRMZM2G121878 or GRMZM2G046924 or GRMZM5G807267 or GRMZM2G046924 or GRMZM2G024495 or GRMZM2G046924 or GRMZM2G088208 or GRMZM2G046924 or GRMZM2G414528 or GRMZM2G046924 or GRMZM2G113165 or GRMZM2G046924 or GRMZM2G113191 or GRMZM2G348512 or GRMZM2G121878 or GRMZM2G348512 or GRMZM5G807267 or GRMZM2G348512 or GRMZM2G024495 or GRMZM2G348512 or GRMZM2G088208 or GRMZM2G348512 or GRMZM2G414528 or GRMZM2G348512 or GRMZM2G113165 or GRMZM2G348512 or GRMZM2G113191 or GRMZM2G121878 or GRMZM5G807267 or GRMZM2G121878 or GRMZM2G024495 or GRMZM2G121878 or GRMZM2G088208 or GRMZM2G121878 or GRMZM2G414528 or GRMZM2G121878 or GRMZM2G113165 or GRMZM2G121878 or GRMZM2G113191 or GRMZM5G807267 or GRMZM2G024495 or GRMZM5G807267 or GRMZM2G088208 or GRMZM5G807267 or GRMZM2G414528 or GRMZM5G807267 or GRMZM2G113165 or GRMZM5G807267 or GRMZM2G113191 or GRMZM2G024495 or GRMZM2G088208 or GRMZM2G024495 or GRMZM2G414528 or GRMZM2G024495 or GRMZM2G113165 or GRMZM2G024495 or GRMZM2G113191 or GRMZM2G088208 or GRMZM2G414528 or GRMZM2G088208 or GRMZM2G113165 or GRMZM2G088208 or GRMZM2G113191 or GRMZM2G414528 or GRMZM2G113165 or GRMZM2G414528 or GRMZM2G113191 or GRMZM2G113165 or GRMZM2G113191

29. carbamate hydro-lyase|cyanate hydratase |cyanate C-N-lyase
   Cyanate + H+ + HCO3 -> Carbamate + CO2  (nucleus)
   Genes: GRMZM2G134747

30. carbamate hydro-lyase
   Carbamate -> CO2 + Ammonia  (nucleus)
   Genes: GRMZM2G134747

31. carbonate hydro-lyase (carbon-dioxide-forming)
   H2O + CO2 -> H+ + HCO3  (q)
   Genes: GRMZM2G009633 or GRMZM2G140885 or GRMZM2G009633 or GRMZM2G094165 or GRMZM2G009633 or GRMZM2G145101 or GRMZM2G009633 or GRMZM2G037177 or GRMZM2G009633 or GRMZM2G087259 or GRMZM2G009633 or GRMZM2G164182 or GRMZM2G009633 or GRMZM2G046924 or GRMZM2G009633 or GRMZM2G348512 or GRMZM2G009633 or GRMZM2G121878 or GRMZM2G009633 or GRMZM5G807267 or GRMZM2G009633 or GRMZM2G024495 or GRMZM2G009633 or GRMZM2G088208 or GRMZM2G009633 or GRMZM2G414528 or GRMZM2G009633 or GRMZM2G113165 or GRMZM2G009633 or GRMZM2G113191 or GRMZM2G140885 or GRMZM2G094165 or GRMZM2G140885 or GRMZM2G145101 or GRMZM2G140885 or GRMZM2G037177 or GRMZM2G140885 or GRMZM2G087259 or GRMZM2G140885 or GRMZM2G164182 or GRMZM2G140885 or GRMZM2G046924 or GRMZM2G140885 or GRMZM2G348512 or GRMZM2G140885 or GRMZM2G121878 or GRMZM2G140885 or GRMZM5G807267 or GRMZM2G140885 or GRMZM2G024495 or GRMZM2G140885 or GRMZM2G088208 or GRMZM2G140885 or GRMZM2G414528 or GRMZM2G140885 or GRMZM2G113165 or GRMZM2G140885 or GRMZM2G113191 or GRMZM2G094165 or GRMZM2G145101 or GRMZM2G094165 or GRMZM2G037177 or GRMZM2G094165 or GRMZM2G087259 or GRMZM2G094165 or GRMZM2G164182 or GRMZM2G094165 or GRMZM2G046924 or GRMZM2G094165 or GRMZM2G348512 or GRMZM2G094165 or GRMZM2G121878 or GRMZM2G094165 or GRMZM5G807267 or GRMZM2G094165 or GRMZM2G024495 or GRMZM2G094165 or GRMZM2G088208 or GRMZM2G094165 or GRMZM2G414528 or GRMZM2G094165 or GRMZM2G113165 or GRMZM2G094165 or GRMZM2G113191 or GRMZM2G145101 or GRMZM2G037177 or GRMZM2G145101 or GRMZM2G087259 or GRMZM2G145101 or GRMZM2G164182 or GRMZM2G145101 or GRMZM2G046924 or GRMZM2G145101 or GRMZM2G348512 or GRMZM2G145101 or GRMZM2G121878 or GRMZM2G145101 or GRMZM5G807267 or GRMZM2G145101 or GRMZM2G024495 or GRMZM2G145101 or GRMZM2G088208 or GRMZM2G145101 or GRMZM2G414528 or GRMZM2G145101 or GRMZM2G113165 or GRMZM2G145101 or GRMZM2G113191 or GRMZM2G037177 or GRMZM2G087259 or GRMZM2G037177 or GRMZM2G164182 or GRMZM2G037177 or GRMZM2G046924 or GRMZM2G037177 or GRMZM2G348512 or GRMZM2G037177 or GRMZM2G121878 or GRMZM2G037177 or GRMZM5G807267 or GRMZM2G037177 or GRMZM2G024495 or GRMZM2G037177 or GRMZM2G088208 or GRMZM2G037177 or GRMZM2G414528 or GRMZM2G037177 or GRMZM2G113165 or GRMZM2G037177 or GRMZM2G113191 or GRMZM2G087259 or GRMZM2G164182 or GRMZM2G087259 or GRMZM2G046924 or GRMZM2G087259 or GRMZM2G348512 or GRMZM2G087259 or GRMZM2G121878 or GRMZM2G087259 or GRMZM5G807267 or GRMZM2G087259 or GRMZM2G024495 or GRMZM2G087259 or GRMZM2G088208 or GRMZM2G087259 or GRMZM2G414528 or GRMZM2G087259 or GRMZM2G113165 or GRMZM2G087259 or GRMZM2G113191 or GRMZM2G164182 or GRMZM2G046924 or GRMZM2G164182 or GRMZM2G348512 or GRMZM2G164182 or GRMZM2G121878 or GRMZM2G164182 or GRMZM5G807267 or GRMZM2G164182 or GRMZM2G024495 or GRMZM2G164182 or GRMZM2G088208 or GRMZM2G164182 or GRMZM2G414528 or GRMZM2G164182 or GRMZM2G113165 or GRMZM2G164182 or GRMZM2G113191 or GRMZM2G046924 or GRMZM2G348512 or GRMZM2G046924 or GRMZM2G121878 or GRMZM2G046924 or GRMZM5G807267 or GRMZM2G046924 or GRMZM2G024495 or GRMZM2G046924 or GRMZM2G088208 or GRMZM2G046924 or GRMZM2G414528 or GRMZM2G046924 or GRMZM2G113165 or GRMZM2G046924 or GRMZM2G113191 or GRMZM2G348512 or GRMZM2G121878 or GRMZM2G348512 or GRMZM5G807267 or GRMZM2G348512 or GRMZM2G024495 or GRMZM2G348512 or GRMZM2G088208 or GRMZM2G348512 or GRMZM2G414528 or GRMZM2G348512 or GRMZM2G113165 or GRMZM2G348512 or GRMZM2G113191 or GRMZM2G121878 or GRMZM5G807267 or GRMZM2G121878 or GRMZM2G024495 or GRMZM2G121878 or GRMZM2G088208 or GRMZM2G121878 or GRMZM2G414528 or GRMZM2G121878 or GRMZM2G113165 or GRMZM2G121878 or GRMZM2G113191 or GRMZM5G807267 or GRMZM2G024495 or GRMZM5G807267 or GRMZM2G088208 or GRMZM5G807267 or GRMZM2G414528 or GRMZM5G807267 or GRMZM2G113165 or GRMZM5G807267 or GRMZM2G113191 or GRMZM2G024495 or GRMZM2G088208 or GRMZM2G024495 or GRMZM2G414528 or GRMZM2G024495 or GRMZM2G113165 or GRMZM2G024495 or GRMZM2G113191 or GRMZM2G088208 or GRMZM2G414528 or GRMZM2G088208 or GRMZM2G113165 or GRMZM2G088208 or GRMZM2G113191 or GRMZM2G414528 or GRMZM2G113165 or GRMZM2G414528 or GRMZM2G113191 or GRMZM2G113165 or GRMZM2G113191

32. carbamate hydro-lyase|cyanate hydratase |cyanate C-N-lyase
   Cyanate + H+ + HCO3 -> Carbamate + CO2  (q)
   Genes: GRMZM2G134747

33. carbamate hydro-lyase
   Carbamate -> CO2 + Ammonia  (q)
   Genes: GRMZM2G134747

Subsystem: Nitrogen metabolism